Cardiolipin Biosynthesis CL(16:0/18:0/18:0/20:1(11Z)) (SMP0098399, PW099422)

Organism: Drosophila melanogaster
Category: Metabolite Pathway / Metabolic

Summary
Cardiolipin (CL) is an important component of the inner mitochondrial membrane where it constitutes about 20% of the total lipid composition. It is essential for the optimal function of numerous enzymes that are involved in mitochondrial energy metabolism (Wikipedia). Cardiolipin biosynthesis occurs mainly in the mitochondria, but there also exists an alternative synthesis route for CDP-diacylglycerol that takes place in the endoplasmic reticulum. This second route may supplement this pathway. All membrane-localized enzymes are coloured dark green in the image. First, dihydroxyacetone phosphate (or glycerone phosphate) from glycolysis is used by the cytosolic enzyme glycerol-3-phosphate dehydrogenase [NAD(+)] to synthesize sn-glycerol 3-phosphate. Second, the mitochondrial outer membrane enzyme glycerol-3-phosphate acyltransferase esterifies an acyl-group to the sn-1 position of sn-glycerol 3-phosphate to form 1-acyl-sn-glycerol 3-phosphate (lysophosphatidic acid or LPA). Third, the enzyme 1-acyl-sn-glycerol-3-phosphate acyltransferase converts LPA into phosphatidic acid (PA or 1,2-diacyl-sn-glycerol 3-phosphate) by esterifying an acyl-group to the sn-2 position of the glycerol backbone. PA is then transferred to the inner mitochondrial membrane to continue cardiolipin synthesis. Fourth, magnesium-dependent phosphatidate cytidylyltransferase catalyzes the conversion of PA into CDP-diacylglycerol. Fifth, CDP-diacylglycerol--glycerol-3-phosphate 3-phosphatidyltransferase synthesizes phosphatidylglycerophosphate (PGP). Sixth, phosphatidylglycerophosphatase and protein-tyrosine phosphatase dephosphorylates PGP to form phosphatidylglycerol (PG). Last, cardiolipin synthase catalyzes the synthesis of cardiolipin by transferring a phosphatidyl group from a second CDP-diacylglycerol to PG. It requires a divalent metal cation cofactor.

Reactions and transport
1. NADH + Dihydroxyacetone phosphate + Hydrogen Ion => NAD + Glycerol 3-phosphate; catalyst: Glycerol-3-phosphate dehydrogenase [NAD(+)], cytoplasmic (Gpdh)
2. Palmityl-CoA + Glycerol 3-phosphate => Coenzyme A + LPA(16:0/0:0); catalyst: BcDNA.GH07066 (mino)
3. Stearoyl-CoA + LPA(16:0/0:0) => Coenzyme A + PA(16:0/18:0); catalyst: 1-acyl-sn-glycerol-3-phosphate acyltransferase (Agpat1)
4. Transport: PA(16:0/18:0) [Mitochondrial Outer Membrane] => PA(16:0/18:0) [Mitochondrial Inner Membrane]
5. Cytidine triphosphate + PA(16:0/18:0) => CDP-DG(16:0/18:0) + Pyrophosphate; catalyst: Phosphatidate cytidylyltransferase (CdsA-RA); EC 2.7.7.41
6. CDP-DG(16:0/18:0) + Glycerol 3-phosphate => Cytidine monophosphate + PGP(16:0/18:0); catalyst: CDP-diacylglycerol--glycerol-3-phosphate 3-phosphatidyltransferase (PL D); EC 2.7.8.5
7. Water + PGP(16:0/18:0) => PG(16:0/18:0) + Phosphate; catalyst: Phosphatidylglycerophosphatase and protein-tyrosine phosphatase 1 (PTPMT1)
8. PG(16:0/18:0) + CDP-DG(18:0/20:1(11Z)) => CL(16:0/18:0/18:0/20:1(11Z)) + Cytidine monophosphate; catalyst: Probable cardiolipin synthase (CMP-forming) (CLS)

Linked pathways
Glycolysis via Dihydroxyacetone phosphate

Proteins
Phosphatidate cytidylyltransferase (CdsA-RA, B6IDT4); BcDNA.GH07066 (mino, Q9Y137); 1-acyl-sn-glycerol-3-phosphate acyltransferase (Agpat1, Q9VYJ4); Glycerol-3-phosphate dehydrogenase [NAD(+)], cytoplasmic (Gpdh, Q9VML0); CDP-diacylglycerol--glycerol-3-phosphate 3-phosphatidyltransferase (PL D, Q9VE36); Phosphatidylglycerophosphatase and protein-tyrosine phosphatase 1 (PTPMT1, Q9VCI6); Probable cardiolipin synthase (CMP-forming) (CLS, Q9VBN4)

Metabolites
CDP-DG(16:0/18:0); CDP-DG(18:0/20:1(11Z)); CL(16:0/18:0/18:0/20:1(11Z)); Coenzyme A; Cytidine monophosphate; Cytidine triphosphate; Dihydroxyacetone phosphate; Glycerol 3-phosphate; Hydrogen Ion; LPA(16:0/0:0); NAD; NADH; PA(16:0/18:0); PG(16:0/18:0); PGP(16:0/18:0); Palmityl-CoA; Phosphate; Pyrophosphate; Stearoyl-CoA; Water

References
PMID 21676256, PMID 22409430, PMID 21985965, PMID 10731132, PMID 12537568, PMID 12537572